Fatty Acid Oxidation (Laurate) (SMP0376787)

Organism: Escherichia coli (strain 55989 / EAEC)
Category: Metabolite Pathway / Metabolic
Propagated by homology from SMP0001036

Description:
Fatty acid oxidation is also known as beta-oxidation. Fatty acids are an important energy source because they are anhydrous and can be reduced. Fatty acids are good sources of energy as they yield more energy than carbohydrates. The fatty acid oxidation pathway degrades fatty acids into acetyl-CoA under anaerobic and aerobic conditions. Enzymes of this pathway can process short and long chain fatty acids. The first step in the pathway is the conversion of acyl-CoA to enoyl-CoA. The pathway continues in a cycle, each turn removing two carbon atoms from the input acyl-CoA to produce acetyl-CoA. Each turn also produces NADH.